De Novo Triacylglycerol Biosynthesis TG(16:0/18:1(11Z)/22:6(4Z,7Z,10Z,13Z,16Z,19Z)) (SMP0073966, PW074982)

Organism: Bos taurus
Category: Metabolic

Summary
A triglyceride (TG, triacylglycerol, TAG, or triacylglyceride) is an ester derived from glycerol and three fatty acids. Triglycerides are the main constituents of body fat in humans and other animals, as well as vegetable fat. They are also present in the blood to enable the bidirectional transference of adipose fat and blood glucose from the liver, and are a major component of human skin oils (Wikipedia). De novo biosynthesis of triglycerides is also known as the phosphatidic acid pathway, and it is mainly associated with the liver and adipose tissue. All membrane-localized enzymes are coloured dark green in the image. First, dihydroxyacetone phosphate (or glycerone phosphate) from glycolysis is used by the cytosolic enzyme glycerol-3-phosphate dehydrogenase [NAD(+)] to synthesize sn-glycerol 3-phosphate. Second, the mitochondrial outer membrane enzyme glycerol-3-phosphate acyltransferase esterifies an acyl-group to the sn-1 position of sn-glycerol 3-phosphate to form 1-acyl-sn-glycerol 3-phosphate (lysophosphatidic acid or LPA). The next three steps are localized to the endoplasmic reticulum membrane. The enzyme 1-acyl-sn-glycerol-3-phosphate acyltransferase converts LPA into phosphatidic acid (1,2-diacyl-sn-glycerol 3-phosphate) by esterifying an acyl-group to the sn-2 position of the glycerol backbone. Next, magnesium-dependent phosphatidate phosphatase catalyzes the conversion of phosphatidic acid into diacylglycerol. Last, the enzyme diacylglycerol O-acyltransferase synthesizes triacylglycerol from diacylglycerol and a fatty acyl-CoA.

Proteins
Glycerol-3-phosphate dehydrogenase [NAD(+)], cytoplasmic (GPD1, Q5EA88); Dihydroxyacetone phosphate acyltransferase (GNPAT, A4IF87); Lipin 1 (LPIN1, E1BPE8); Diacylglycerol O-acyltransferase 1 (DGAT1, Q8MK44); 1-acyl-sn-glycerol-3-phosphate acyltransferase alpha (AGPAT1, Q95JH2)

Metabolites
Coenzyme A; DG(16:0/18:1(11Z)/0:0); Dihydroxyacetone phosphate; Docosahexaenoyl-CoA; Glycerol 3-phosphate; Hydrogen Ion; LPA(16:0/0:0); NAD; NADH; PA(16:0/18:1(11Z)); Palmityl-CoA; Phosphate; TG(16:0/18:1(11Z)/22:6(4Z,7Z,10Z,13Z,16Z,19Z)); Water; cis-Vaccenoyl-CoA

Steps
1. NADH + Dihydroxyacetone phosphate + Hydrogen Ion => NAD + Glycerol 3-phosphate; catalysed by Glycerol-3-phosphate dehydrogenase [NAD(+)], cytoplasmic (GPD1)
2. Palmityl-CoA + Glycerol 3-phosphate => Coenzyme A + LPA(16:0/0:0); catalysed by Dihydroxyacetone phosphate acyltransferase (GNPAT)
3. Transport: LPA(16:0/0:0) [Mitochondrial Outer Membrane] => LPA(16:0/0:0) [Endoplasmic Reticulum Membrane]
4. LPA(16:0/0:0) + cis-Vaccenoyl-CoA => Coenzyme A + PA(16:0/18:1(11Z)); catalysed by 1-acyl-sn-glycerol-3-phosphate acyltransferase alpha (AGPAT1)
5. Water + PA(16:0/18:1(11Z)) => DG(16:0/18:1(11Z)/0:0) + Phosphate; catalysed by Lipin 1 (LPIN1)
6. Docosahexaenoyl-CoA + DG(16:0/18:1(11Z)/0:0) => Coenzyme A + TG(16:0/18:1(11Z)/22:6(4Z,7Z,10Z,13Z,16Z,19Z)); catalysed by Diacylglycerol O-acyltransferase 1 (DGAT1)

Linked pathways
Glycolysis via Dihydroxyacetone phosphate